Lysine degradation in an organism or community that the file does not name
Subsystem of iRhto1108C (ranaabarghout/kinGEMs), a genome-scale metabolic model of an organism or community that the file does not name. It holds 4 reactions and 4 genes.
The model file names no subsystems; reactions are grouped by the subsystem or pathway that their identifiers have in BiGG, VMH, KEGG or MetaCyc, so a group may be only a fragment of its pathway.

1. L-aminoadipate-semialdehyde dehydrogenase (NADPH) (AASADy_c), EC 1.2.1.31
   L-2-aminoadipate + ATP + H+ + NADPH -> L-allysine + AMP + NADP(+) + diphosphate  (cytoplasm)
   Genes: LYS2 [rt1127] and LYS5 [rt1852]

2. L-lysine N6-monooxygenase (LYSN6MOX_c), EC 1.14.13.59
   L-lysine + NADPH + oxygen -> N6-hydroxy-L-lysine + H2O + NADP(+)  (cytoplasm)
   Genes: rt2880

3. Gamma-butyrobetaine dioxygenase (GBBOX_c), EC 1.14.11.1
   2-oxoglutarate + Gamma-butyrobetaine + oxygen -> carbon dioxide + (R)-carnitine + succinate  (cytoplasm)
   Genes: AIM17 [rt6692]

4. gamma-butyrobetaine:2-oxoglutarate dioxygenase (BBOX_m), EC 1.14.11.1
   4-Trimethylammoniobutanoate + 2-oxoglutarate + oxygen -> carbon dioxide + (R)-carnitine + succinate  (mitochondrion)
   Genes: AIM17 [rt6692]

Genes: LYS2, LYS5, rt2880, AIM17